Glycine and Serine Metabolism in Corynebacterium coyleae DSM 44184
Subsystem of EMBL GEMs Corynebacterium coyleae DSM 44184, a genome-scale metabolic model of Corynebacterium coyleae DSM 44184. It holds 10 reactions and 7 genes.
The model file names no subsystems; reactions are grouped by the subsystem or pathway that their identifiers have in BiGG, VMH, KEGG or MetaCyc, so a group may be only a fragment of its pathway.

1. Alanine glyoxylate aminotransferase  irreversible, EC 2.6.1.44
   L-Alanine + Glyoxylate <=> Glycine + Pyruvate  (cytosol)

2. Glycine hydroxymethyltransferase, reversible, EC 2.1.2.1
   L-Serine + 5,6,7,8-Tetrahydrofolate <=> Glycine + H2O + 5,10-Methylenetetrahydrofolate  (cytosol)
   Genes: glyA

3. D-serine dehydrogenase
   NADP+ + D-Serine <=> 2-Aminomalonate semialdehyde + H+ + NADPH  (cytosol)
   Genes: I6L55_RS05100

4. L-serine dehydrogenase, EC 1.1.1.276
   NADP+ + L-Serine <=> 2-Aminomalonate semialdehyde + H+ + NADPH  (cytosol)
   Genes: I6L55_RS05100

5. Glycerate kinase, EC 2.7.1.31
   ATP + (R)-Glycerate => D-Glycerate 2-phosphate + ADP + H+  (cytosol)
   Genes: I6L55_RS00565

6. Phosphoglycerate dehydrogenase, EC 1.1.1.95
   3-Phospho-D-glycerate + NAD+ => 3-Phosphohydroxypyruvate + H+ + NADH  (cytosol)
   Genes: I6L55_RS01905

7. Phosphoserine transaminase, EC 2.6.1.52
   3-Phosphohydroxypyruvate + L-Glutamate => 2-Oxoglutarate + O-Phospho-L-serine  (cytosol)

8. Phosphoserine phosphatase (L-serine), EC 3.1.3.3
   H2O + O-Phospho-L-serine => Phosphate + L-Serine  (cytosol)
   Genes: I6L55_RS11325 or I6L55_RS05975

9. L-serine deaminase, EC 4.3.1.19
   L-Serine => Ammonium + Pyruvate  (cytosol)
   Genes: I6L55_RS11730

10. D-serine deaminase, EC 4.3.1.18
   D-Serine => Ammonium + Pyruvate  (cytosol)
   Genes: I6L55_RS11730

Genes: I6L55_RS05100, glyA, I6L55_RS00565, I6L55_RS01905, I6L55_RS11325, I6L55_RS05975, I6L55_RS11730